ecoli (jotech/gapseq): lactose and galactose degradation I
Organism: an organism or community that the file does not name
4 reactions and 9 genes.

1. ATP:D-tagatose-6-phosphate 1-phosphotransferase, EC 2.7.1.11
   ATP + D-Tagatose 6-phosphate -> H+ + ADP + D-Tagatose 1,6-biphosphate  (cytosol)
   Genes: NP_416237.3 or NP_418351.1
   KEGG R03236; MetaNetX MNXR102509

2. D-tagatose 1,6-bisphosphate D-glyceraldehyde-3-phosphate-lyase (glycerone-phosphate-forming), EC 4.1.2.40
   D-Tagatose 1,6-biphosphate <-> Glycerone-phosphate + Glyceraldehyde3-phosphate  (cytosol)
   Genes: (NP_416598.1 or NP_417601.1) and (NP_416599.2 or NP_417606.1)
   KEGG R01069; MetaNetX MNXR104798

3. Lactose 6-phosphate 6-phosphogalactohydrolase, EC 3.2.1.85
   H2O + Lactose-6-phosphate -> beta-D-Glucose + 6-Phospho-D-galactose  (cytosol)
   Genes: NP_417196.1 or NP_417377.1 or NP_418177.1
   KEGG R03256, R06110; MetaNetX MNXR108051

4. 6-phospho-beta-galactosidase, EC 3.2.1.85
   H2O + Lactose-6-phosphate -> D-Glucose + 6-Phospho-D-galactose  (cytosol)
   Genes: NP_417196.1 or NP_417377.1 or NP_418177.1
   MetaNetX MNXR116015

Genes: NP_416598.1, NP_417601.1, NP_416599.2, NP_417606.1, NP_416237.3, NP_418351.1, NP_417196.1, NP_417377.1, NP_418177.1